1333651.0 (lanl/friendlyNets): Terpenoid backbone biosynthesis
Organism: Bifidobacterium moukalabense
13 reactions and 7 genes.
The model file names no subsystems; reactions are grouped by the subsystem or pathway that their identifiers have in BiGG, VMH, KEGG or MetaCyc, so a group may be only a fragment of its pathway.

1. 1-Deoxy-D-xylulose-5-phosphate isomeroreductase (rxn03958_c0), EC 1.1.1.267
   2-C-methyl-D-erythritol4-phosphate + NADP <-> 1-deoxy-D-xylulose5-phosphate + NADPH + H+  (cytosol)
   Genes: WP_137656196.1

2. CTP: 2-C-Methyl-D-erythritol 4-phosphate cytidylyltransferase (rxn03907_c0), EC 2.7.7.60
   CTP + 2-C-methyl-D-erythritol4-phosphate -> PPi + 4--cytidine5-diphospho-2-C-methyl-D-erythritol  (cytosol)
   Genes: WP_034876607.1

3. ATP:4-(Cytidine 5'-diphospho)-2-C-methyl-D-erythritol 2-phosphotransferase (rxn03908_c0), EC 2.7.1.148
   4--cytidine5-diphospho-2-C-methyl-D-erythritol + ATP -> ADP + H+ + 2-phospho-4--cytidine5-diphospho-2-C-methyl-D-erythritol  (cytosol)
   Genes: WP_137655556.1

4. 2-Phospho-4-(cytidine 5'-diphospho)-2-C-methyl-D-erythritol CMP-lyase (cyclizing) (rxn03910_c0), EC 4.6.1.12
   2-phospho-4--cytidine5-diphospho-2-C-methyl-D-erythritol <-> 2-C-methyl-D-erythritol2-4-cyclodiphosphate + CMP  (cytosol)
   Genes: WP_137652367.1

5. (E)-4-hydroxy-3-methylbut-2-en-1-yl-diphosphate:oxidized ferredoxinoxidoreductase (hydrating) (rxn14070_c0), EC 1.17.7.1
   2 H+ + 2-C-methyl-D-erythritol2-4-cyclodiphosphate + 2 Reducedferredoxin -> H2O + 1-Hydroxy-2-methyl-2-butenyl 4-diphosphate + 2 Oxidizedferredoxin  (cytosol)

6. 1-hydroxy-2-methyl-2-(E)-butenyl 4-diphosphate reductase (dmpp) (rxn08352_c0), EC 1.17.1.2
   1-Hydroxy-2-methyl-2-butenyl 4-diphosphate + NADH + H+ -> DMAPP + H2O + NAD  (cytosol)
   Genes: WP_137652109.1

7. Dimethylallyl-diphosphate:isopentenyl-diphosphate (rxn01213_c0), EC 2.5.1.1
   Isopentenyldiphosphate + DMAPP -> Geranyldiphosphate + PPi + H+  (cytosol)

8. Geranyl-diphosphate:isopentenyl-diphosphate geranyltrans-transferase (rxn01466_c0), EC 2.5.1.10
   Isopentenyldiphosphate + Geranyldiphosphate -> PPi + H+ + Farnesyldiphosphate  (cytosol)

9. trans,trans-Farnesyl-diphosphate:isopentenyl-diphosphate farnesyltranstransferase (rxn01486_c0), EC 2.5.1.29
   Isopentenyldiphosphate + Farnesyldiphosphate -> Geranylgeranyl diphosphate + PPi + H+  (cytosol)
   Genes: WP_137656225.1

10. (2E,6E)-farnesyl-diphosphate:isopentenyl-diphosphate farnesyltranstransferase (adding 4 isopentenyl units) (rxn16108_c0), EC 2.5.1.30
   4 Isopentenyldiphosphate + Farnesyldiphosphate -> 4 PPi + 4 H+ + all-trans-Heptaprenyl diphosphate  (cytosol)

11. isopentenyl-diphosphate:NAD(P)+ oxidoreductase (rxn04113_c0), EC 1.17.1.2
   NADPH + H+ + 1-Hydroxy-2-methyl-2-butenyl 4-diphosphate -> H2O + NADP + Isopentenyldiphosphate  (cytosol)
   Genes: WP_137652109.1

12. (2Z,6E)-farnesyl-diphosphate:isopentenyl-diphosphate farnesylcistransferase (adding 7 isopentenyl units) (rxn16106_c0), EC 2.5.1.86
   (2Z,6E)-Farnesyl diphosphate + 7 Isopentenyldiphosphate -> (2Z,6Z,10Z,14Z,18Z,22Z,26Z,30Z,34E)-Decaprenyl diphosphate + 7 PPi + 7 H+  (cytosol)
   Genes: WP_137656374.1

13. (2E,6E)-farnesyl-diphosphate:isopentenyl-diphosphate cistransferase (adding 8 isopentenyl units) (rxn04308_c0), EC 2.5.1.31
   7 Isopentenyldiphosphate + trans,trans,cis-Geranylgeranyl diphosphate -> 7 PPi + 7 H+ + Bactoprenyl diphosphate  (cytosol)